24hDMCAPerturbationInput (HigherPlantsModelling/Frontiers-in-Plant-Science): TCA cycle I (prokaryotic)
Organism: an organism or community that the file does not name
32 reactions.

- ATP [mitochondrion] + CO2 [d] + Pyruvate [mitochondrion] => ADP [mitochondrion] + Oxaloacetate [mitochondrion] + Pi [mitochondrion]. Pyruvate carboxylase (EC 6.4.1.1), no gene assigned.
- AcetylCoA [mitochondrion] + H2O [d] + Oxaloacetate [mitochondrion] => Citrate [mitochondrion] + CoenzymeA [mitochondrion]. Citrate synthase (EC 2.3.3.1, 2.3.3.16, 2.3.3.3), no gene assigned.
- Citrate <=> Isocitrate in the mitochondrion. Aconitate hydratase (EC 4.2.1.3), no gene assigned.
- Isocitrate [mitochondrion] + NADP [mitochondrion] <=> CO2 [d] + NADPH [mitochondrion] + Oxoglutarate [mitochondrion]. Isocitrate dehydrogenase  NADP (EC 1.1.1.42), no gene assigned.
- CoenzymeA [mitochondrion] + NAD [mitochondrion] + Oxoglutarate [mitochondrion] <=> CO2 [d] + NADH [mitochondrion] + SuccinylCoA [mitochondrion]. 2-oxoglutarate dehydrogenase (EC 1.2.1.52, 1.2.4.2, 1.8.1.4), no gene assigned.
- ADP + Pi + SuccinylCoA <=> ATP + CoenzymeA + Succinate in the mitochondrion. Succinate  CoA ligase  ADP forming (EC 6.2.1.5), no gene assigned.
- CoenzymeA [mitochondrion] + NAD [mitochondrion] + Pyruvate [mitochondrion] => AcetylCoA [mitochondrion] + CO2 [d] + NADH [mitochondrion]. Pyruvate dehydrogenase (EC 1.2.1, 1.2.1.51, 1.2.4.1), no gene assigned.
- FAD + Succinate => FADH2 + Fumarate in the mitochondrion. Succinate dehydrogenase (EC 1.3.5.1), no gene assigned.
- Fumarate [mitochondrion] + H2O [d] <=> Malate [mitochondrion]. Fumarase  mitochondrial (EC 4.2.1.2), no gene assigned.
- CoenzymeA [cytosol] + NAD [cytosol] + Pyruvate [cytosol] => AcetylCoA [cytosol] + CO2 [d] + NADH [cytosol]. Pyruvate dehydrogenase (EC 1.2.1, 1.2.1.51, 1.2.4.1), no gene assigned.
- Citrate <=> Isocitrate in the d. ACONTc, no gene assigned.
- Isocitrate + NADP <=> CO2 + NADPH + Oxoglutarate in the d. ICDHyc, no gene assigned.
- Isocitrate + NAD <=> CO2 + NADH + Oxoglutarate in the d. ICDHc, no gene assigned.
- Fumarate + H2O <=> Malate in the d. FUMc, no gene assigned.
- FAD + Glycerol3P => DHAP + FADH2 in the mitochondrion. GPDHm, no gene assigned.
- DHAP + NADH => Glycerol3P + NAD in the d. GPDHc, no gene assigned.
- ATP [mitochondrion] + CO2 [nucleus] + Pyruvate [mitochondrion] => ADP [mitochondrion] + Oxaloacetate [mitochondrion] + Pi [mitochondrion]. Pyruvate carboxylase (EC 6.4.1.1), no gene assigned.
- AcetylCoA [mitochondrion] + H2O [nucleus] + Oxaloacetate [mitochondrion] => Citrate [mitochondrion] + CoenzymeA [mitochondrion]. Citrate synthase (EC 2.3.3.1, 2.3.3.16, 2.3.3.3), no gene assigned.
- Citrate <=> Isocitrate in the mitochondrion. Aconitate hydratase (EC 4.2.1.3), no gene assigned.
- Isocitrate [mitochondrion] + NADP [mitochondrion] <=> CO2 [nucleus] + NADPH [mitochondrion] + Oxoglutarate [mitochondrion]. Isocitrate dehydrogenase  NADP (EC 1.1.1.42), no gene assigned.
- Isocitrate [mitochondrion] + NAD [mitochondrion] <=> CO2 [nucleus] + NADH [mitochondrion] + Oxoglutarate [mitochondrion]. ACONTc_n, no gene assigned.
- CoenzymeA [mitochondrion] + NAD [mitochondrion] + Oxoglutarate [mitochondrion] <=> CO2 [nucleus] + NADH [mitochondrion] + SuccinylCoA [mitochondrion]. 2-oxoglutarate dehydrogenase (EC 1.2.1.52, 1.2.4.2, 1.8.1.4), no gene assigned.
- ADP + Pi + SuccinylCoA <=> ATP + CoenzymeA + Succinate in the mitochondrion. Succinate  CoA ligase  ADP forming (EC 6.2.1.5), no gene assigned.
- CoenzymeA [mitochondrion] + NAD [mitochondrion] + Pyruvate [mitochondrion] => AcetylCoA [mitochondrion] + CO2 [nucleus] + NADH [mitochondrion]. Pyruvate dehydrogenase (EC 1.2.1, 1.2.1.51, 1.2.4.1), no gene assigned.
- FAD + Succinate => FADH2 + Fumarate in the mitochondrion. Succinate dehydrogenase (EC 1.3.5.1), no gene assigned.
- Fumarate [mitochondrion] + H2O [nucleus] <=> Malate [mitochondrion]. Fumarase  mitochondrial (EC 4.2.1.2), no gene assigned.
- CoenzymeA [cytosol] + NAD [cytosol] + Pyruvate [cytosol] => AcetylCoA [cytosol] + CO2 [nucleus] + NADH [cytosol]. Pyruvate dehydrogenase (EC 1.2.1, 1.2.1.51, 1.2.4.1), no gene assigned.
- Citrate <=> Isocitrate in the nucleus. ICDHyc_n, no gene assigned.
- Isocitrate + NADP <=> CO2 + NADPH + Oxoglutarate in the nucleus. ICDHc_n, no gene assigned.
- Fumarate + H2O <=> Malate in the nucleus. FUMc_n, no gene assigned.
- FAD + Glycerol3P => DHAP + FADH2 in the mitochondrion. GPDHm_n, no gene assigned.
- DHAP + NADH => Glycerol3P + NAD in the nucleus. GPDHc_n, no gene assigned.